A KEGG organism pathway
Organism: Rhizobium leguminosarum bv. trifolii WSM1325 (Prokaryotes > Bacteria > Alphaproteobacteria > Rhizobium)
Derived from the reference map by orthology, which does not show that the pathway is active here.

Reactions
- 2-Bromomaleylacetate => 2-Maleylacetate. 2-Bromomaleylacetate + NADH + H+ <=> 2-Maleylacetate + NAD+ + Bromide (R07781, EC 1.3.1.32). Catalysed by maleylacetate reductase: Rleg_5540.
- Bromoxynil => 3,5-Dibromo-4-hydroxybenzamide. Bromoxynil + H2O <=> 3,5-Dibromo-4-hydroxybenzamide (R07780, EC 4.2.1.84). Catalysed by nitrile hydratase subunit alpha: Rleg_2785, Rleg_6981; nitrile hydratase subunit beta: Rleg_6980, Rleg_2784.
- 5-Fluoromuconolactone => 2-Maleylacetate. 5-Fluoromuconolactone + H2O <=> 2-Maleylacetate + Hydrofluoric acid (R08120, EC 3.1.1.45). Catalysed by carboxymethylenebutenolidase: Rleg_6635.
- 4-Fluoromuconolactone => 2-Maleylacetate. 4-Fluoromuconolactone + H2O <=> 2-Maleylacetate + Hydrofluoric acid (R08121, EC 3.1.1.45). Catalysed by carboxymethylenebutenolidase: Rleg_6635.

Name of this pathway: Fluorobenzoate degradation - Rhizobium leguminosarum bv. trifolii WSM1325
KEGG pathway rlg00364
Class: Metabolism > Xenobiotics biodegradation and metabolism
